Alanine and aspartate metabolism in Escherichia coli EC4013
Subsystem of AGORA2 Escherichia coli EC4013, a genome-scale metabolic model of Escherichia coli EC4013, version 2.01. It holds 14 reactions and 20 genes.

1. Alanine Racemase (ALAR), EC 5.1.1.1
   L-alanine <=> D-alanine  (cytosol)
   Genes: 1005529.3.1841.peg or 1005529.3.5145.peg
   Rhea 20252; KEGG R00401; MetaNetX MNXR95693

2. D-alanine--D-alanine ligase (EC 6.3.2.4) (ALAALA)
   2 D-alanine + ATP => ADP + D-Alanyl-D-alanine + proton + hydrogenphosphate  (cytosol)
   MetaNetX MNXR614

3. D-Amino acid dehydrogenase (DAAD), EC 1.4.99.1
   D-alanine + Flavin adenine dinucleotide oxidized + Water => Flavin adenine dinucleotide reduced + Ammonium + Pyruvate  (cytosol)
   Genes: WP_001266908.1 or ECEC4013_RS16115
   MetaNetX MNXR82105

4. N-Acetyl-L-Aspartate Amidohydrolase (NACASPAH), EC 3.5.1.15
   N-acetyl-L-aspartate(2-) + Water => Acetate + L-aspartate  (cytosol)
   Genes: ECEC4013_RS12880
   MetaNetX MNXR101806

5. Argininosuccinate Synthase (ARGSS), EC 6.3.4.5
   L-aspartate + ATP + L-citrulline => AMP + N(omega)-(L-Arginino)succinate + proton + Diphosphate  (cytosol)
   Genes: 1005529.3.4138_23.peg
   Rhea 10935; KEGG R01954; MetaNetX MNXR95949

6. Argininosuccinate Lyase (ARGSL), EC 4.3.2.1
   N(omega)-(L-Arginino)succinate <=> L-arginine + Fumarate  (cytosol)
   Genes: 1005529.3.1767_25.peg or 1005529.3.5040_26.peg
   Rhea 24023; KEGG R01086; MetaNetX MNXR95948

7. Asparagine Synthase (Glutamine-Hydrolysing) (ASNS1), EC 6.3.5.4
   L-aspartate + ATP + L-glutamine + Water => AMP + L-asparagine + L-glutamate + proton + Diphosphate  (cytosol)
   Genes: 1005529.3.1002_11.peg
   Rhea 12231; KEGG R00578; MetaNetX MNXR96059

8. L Aspartate ammonia ligase ADP forming (ASPNH4L)
   L-aspartate + ATP + Ammonium <=> ADP + L-asparagine + proton + hydrogenphosphate  (cytosol)
   Genes: ECEC4013_RS06315
   MetaNetX MNXR93660

9. L-Asparagine:hydroxylamine gamma-aspartyltransferase (HAGAT)
   L-asparagine + proton + Hydroxylamine <=> L-Aspartylhydroxamate + Ammonium  (cytosol)
   Genes: WP_000785835.1

10. L-Asparagine Amidohydrolase / Cyanoamino Acid Metabolism / Nitrogen Metabolism Ec:3.5.1.1 Ec:3.5.1.38 (r0127)
   L-asparagine + Water => L-aspartate + Ammonium  (cytosol)
   Genes: 1005529.3.2510_16.peg or 1005529.3.3917_15.peg
   MetaNetX MNXR81754

11. asparagine synthetase (ASNS2), EC 6.3.1.1
   L-aspartate + ATP + Ammonium => AMP + L-asparagine + proton + Diphosphate  (cytosol)
   Genes: 1005529.3.4791.peg
   MetaNetX MNXR81756

12. L-aspartase (ASPT), EC 4.3.1.1
   L-aspartate => Fumarate + Ammonium  (cytosol)
   Genes: ECEC4013_RS00320 or WP_000069437.1
   Rhea 16604; KEGG R00490; MetaNetX MNXR96099

13. Aspartate Transaminase (ASPTA), EC 2.6.1.1
   2-Oxoglutarate + L-aspartate <=> L-glutamate + Oxaloacetate  (cytosol)
   Genes: 1005529.3.1310.peg or 1005529.3.2141.peg
   Rhea 21827; KEGG R00355; MetaNetX MNXR96079

14. threo-3-hydroxy-L-aspartate ammonia-lyase (THAAL)
   threo-3-Hydroxy-L-aspartate <=> Ammonium + Oxaloacetate  (cytosol)
   Genes: ECEC4013_RS19945 or WP_000695037.1